Zeatin biosynthesis in Campylobacter jejuni subsp. jejuni serotype O:2 (strain NCTC 11168)
Subsystem of Path2Models BMID000000141689, a genome-scale metabolic model of Campylobacter jejuni subsp. jejuni serotype O:2 (strain NCTC 11168). It holds 1 reaction and 1 gene.
The model assigns no subsystems; reactions are grouped by the KEGG pathway of their KEGG reaction, so a group may be only a fragment of its pathway. Arrows are two-way because the pipeline did not curate directions.

reaction | equation | compartment | EC | gene rule | PMID
delta2-isopentenyl-diphosphate:tRNA isopentenyltransferase | Dimethylallyl diphosphate + polynucleotide ⇌ diphosphate(3-) + tRNA containing 6-isopentenyladenosine | intracellular | 2.5.1.75, 2.5.1.8 | miaA [Cj0166] | -